Pathway: Ubiquinone and other terpenoid-quinone biosynthesis - Serratia sp. UGAL515B_01
KEGG pathway seru00130
Organism: Serratia sp. UGAL515B_01 (Prokaryotes > Bacteria > Enterobacteria > Serratia)
Genes are placed on KEGG's reference pathway by orthology. The organism may not use every step.
Only part of this genome's gene assignments is listed here.
Class: Metabolism > Metabolism of cofactors and vitamins

Reactions:
(1R,6R)-6-Hydroxy-2-succinylcyclohexa-2,4-diene-1-carboxylate => 2-Succinylbenzoate. 2-Succinylbenzoate + H2O <=> (1R,6R)-6-Hydroxy-2-succinylcyclohexa-2,4-diene-1-carboxylate (R04031, EC 4.2.1.113). Catalysed by o-succinylbenzoate synthase: menC (OK023_10050).
1,4-Dihydroxy-2-naphthoyl-CoA => 1,4-Dihydroxy-2-naphthoate. 1,4-Dihydroxy-2-naphthoyl-CoA + H2O <=> 1,4-Dihydroxy-2-naphthoate + CoA (R07262, EC 3.1.2.28). Catalysed by 1,4-dihydroxy-2-naphthoyl-CoA hydrolase: menI (OK023_09120).
2-Polyprenylphenol => 2-Polyprenyl-6-hydroxyphenol. 2-Polyprenylphenol + NADPH + H+ + Oxygen <=> 2-Polyprenyl-6-hydroxyphenol + NADP+ + H2O (R08768, EC 1.14.13.240). Catalysed by 2-polyprenylphenol 6-hydroxylase: ubiI (OK023_04490).
2-Polyprenyl-6-hydroxyphenol => 2-Polyprenyl-6-methoxyphenol. 2-Polyprenyl-6-hydroxyphenol + S-Adenosyl-L-methionine <=> 2-Polyprenyl-6-methoxyphenol + S-Adenosyl-L-homocysteine (R08769, EC 2.1.1.222). Catalysed by 2-polyprenyl-6-hydroxyphenyl methylase / 3-demethylubiquinone-9 3-methyltransferase: ubiG (OK023_10005).
2-Polyprenyl-6-methoxyphenol => 2-Methoxy-6-all-trans-polyprenyl-1,4-benzoquinol. 2-Polyprenyl-6-methoxyphenol + Oxygen <=> 2-Methoxy-6-all-trans-polyprenyl-1,4-benzoquinol + H2O (R12658, EC 1.14.13.-). Catalysed by 2-octaprenyl-6-methoxyphenol hydroxylase: ubiH (OK023_04485).
3-Demethylubiquinol => Ubiquinol. S-Adenosyl-L-methionine + 3-Demethylubiquinol <=> S-Adenosyl-L-homocysteine + Ubiquinol (R12657, EC 2.1.1.64). Catalysed by 2-polyprenyl-6-hydroxyphenyl methylase / 3-demethylubiquinone-9 3-methyltransferase: ubiG.
2-Polyprenyl-6-methoxyphenol + Oxygen <=> 2-Polyprenyl-6-methoxy-1,4-benzoquinone + H2O (R08773, EC 1.14.13.-). Catalysed by 2-octaprenyl-6-methoxyphenol hydroxylase: ubiH.
